Degradation of aromatic compounds - Planococcus halotolerans
KEGG pathway play01220
Organism: Planococcus halotolerans (Prokaryotes > Bacteria > Bacilli > Planococcus)
Derived from the reference map by orthology, which does not show that the pathway is active here.
Only part of this genome's gene assignments is listed here.
Class: Pathway map

## Reactions
- Catechol => 2-Hydroxymuconate semialdehyde. Catechol + Oxygen <=> 2-Hydroxymuconate semialdehyde (R00816, EC 1.13.11.2). Catalysed by catechol 2,3-dioxygenase: DNR44_001455.
- 2-Hydroxymuconate <=> gamma-Oxalocrotonate (R03966, EC 5.3.2.6). Catalysed by 4-oxalocrotonate tautomerase: DNR44_007445.
- 2-Hydroxy-2,4-pentadienoate => 4-Hydroxy-2-oxopentanoate. 2-Hydroxy-2,4-pentadienoate + H2O <=> 4-Hydroxy-2-oxopentanoate (R02601, EC 4.2.1.80). Catalysed by 2-keto-4-pentenoate hydratase: DNR44_017520.
- 4-Methylcatechol => 2-Hydroxy-5-methyl-cis,cis-muconic semialdehyde. 4-Methylcatechol + Oxygen <=> 2-Hydroxy-5-methyl-cis,cis-muconic semialdehyde (R05295, EC 1.13.11.2). Catalysed by catechol 2,3-dioxygenase: DNR44_001455.
- 2-Hydroxy-5-methyl-cis,cis-muconate <=> 2-Oxo-5-methyl-cis-muconate (R05389, EC 5.3.2.6). Catalysed by 4-oxalocrotonate tautomerase: DNR44_007445.
- 4-Methylbenzyl alcohol => p-Tolualdehyde. 4-Methylbenzyl alcohol + NAD+ <=> p-Tolualdehyde + NADH + H+ (R05282, EC 1.1.1.90). Catalysed by aryl-alcohol dehydrogenase: DNR44_004900.
- 2-Methylbenzyl alcohol => 2-Methylbenzaldehyde. 2-Methylbenzyl alcohol + NAD+ <=> 2-Methylbenzaldehyde + NADH + H+ (R05348, EC 1.1.1.90). Catalysed by aryl-alcohol dehydrogenase: DNR44_004900.
- 3-Methylbenzyl alcohol => 3-Methylbenzaldehyde. 3-Methylbenzyl alcohol + NAD+ <=> 3-Methylbenzaldehyde + NADH + H+ (R05347, EC 1.1.1.90). Catalysed by aryl-alcohol dehydrogenase: DNR44_004900.
- 2-Oxo-2,3-dihydrofuran-5-acetate => 3-Oxoadipate. 2-Oxo-2,3-dihydrofuran-5-acetate + H2O <=> 3-Oxoadipate (R02991, EC 3.1.1.24). Catalysed by 3-oxoadipate enol-lactonase: DNR44_016215.
- Benzyl alcohol => Benzaldehyde. Benzyl alcohol + NAD+ <=> Benzaldehyde + NADH + H+ (R01763, EC 1.1.1.90). Catalysed by aryl-alcohol dehydrogenase: DNR44_004900.
- 2,3-Dihydroxytoluene => 2-Hydroxy-6-keto-2,4-heptadienoate. 2,3-Dihydroxytoluene + Oxygen <=> 2-Hydroxy-6-keto-2,4-heptadienoate (R04089, EC 1.13.11.2). Catalysed by catechol 2,3-dioxygenase: DNR44_001455.
- 3-Vinylcatechol => 2-Hydroxy-6-oxoocta-2,4,7-trienoate. 3-Vinylcatechol + Oxygen <=> 2-Hydroxy-6-oxoocta-2,4,7-trienoate (R05404, EC 1.13.11.2). Catalysed by catechol 2,3-dioxygenase: DNR44_001455.
- 1-Hydroxymethylnaphthalene => 1-Naphthaldehyde. 1-Hydroxymethylnaphthalene + NAD+ <=> 1-Naphthaldehyde + NADH + H+ (R06917, EC 1.1.1.1). Catalysed by S-(hydroxymethyl)glutathione dehydrogenase / alcohol dehydrogenase: DNR44_007190.
- (2-Naphthyl)methanol => 2-Naphthaldehyde. (2-Naphthyl)methanol + NAD+ <=> 2-Naphthaldehyde + NADH + H+ (R06927, EC 1.1.1.1). Catalysed by S-(hydroxymethyl)glutathione dehydrogenase / alcohol dehydrogenase: DNR44_007190.
